Ubiquinone and other terpenoid-quinone biosynthesis in Proteus mirabilis ATCC 29906
Subsystem of AGORA2 Proteus mirabilis ATCC 29906, a genome-scale metabolic model of Proteus mirabilis ATCC 29906, version 2.01. It holds 27 reactions and 24 genes.
Reactions are grouped by the subsystem they have in other AGORA2 strains.

1. oxidoreductase (2OMMBOX), EC 1.14.13.-
   2-Octaprenyl-3-methyl-6-methoxy-1,4-benzoquinone + Nicotinamide adenine dinucleotide phosphate - reduced + O2 → Water + Nicotinamide adenine dinucleotide phosphate + 2-Octaprenyl-3-methyl-5-hydroxy-6-methoxy-1,4-benzoquinone  (cytoplasm)
   Genes: 525369.4.2671_16.peg
   MetaNetX MNXR60025

2. 3-demethylubiquinone-9 3-o-methyltransferase (DMQMT2), EC 2.1.1.64
   S-Adenosyl-L-methionine + 2-Octaprenyl-3-methyl-5-hydroxy-6-methoxy-1,4-benzoquinone ⇌ S-Adenosyl-L-homocysteine + Ubiquinone-8  (cytoplasm)
   Genes: 525369.4.660_11.peg or 525369.4.660_11.peg
   MetaNetX MNXR85363

3. S-adenosylmethione:2-demthylmenaquinone methyltransferase (menaquinone 8) (AMMQT8r)
   2-Demethylmenaquinone 8 + S-Adenosyl-L-methionine ⇌ S-Adenosyl-L-homocysteine + proton + Menaquinone 8  (cytoplasm)
   Genes: 525369.4.2741.peg
   MetaNetX MNXR68360

4. 2-heptaprenyl-1,4-naphthoquinone methyltransferase (EC 2.1.1.163) (PHYQS), EC 2.1.1.-
   S-Adenosyl-L-methionine + Demethylphylloquinone ⇌ S-Adenosyl-L-homocysteine + proton + phylloquinone  (cytoplasm)
   Genes: g.2021.peg.1023
   MetaNetX MNXR74897

5. S-adenosylmethione:2-demthylmenaquinole methyltransferase (menaquinone 8) (AMMQLT8), EC 2.1.1.163
   2-Demethylmenaquinol 8 + S-Adenosyl-L-methionine → S-Adenosyl-L-homocysteine + proton + Menaquinol 8  (cytoplasm)
   Genes: 525369.4.peg.2741
   MetaNetX MNXR710

6. Chorismate pyruvate lyase (CHRPL), EC 4.1.3.40
   chorismate → 4-hydroxybenzoate + Pyruvate  (cytoplasm)
   Genes: 525369.4.2593_1.peg
   MetaNetX MNXR1161

7. Hydroxybenzoate octaprenyltransferase (HBZOPT), EC 2.5.1.39
   4-hydroxybenzoate + all-trans-Octaprenyl diphosphate → 3-Octaprenyl-4-hydroxybenzoate + Diphosphate  (cytoplasm)
   Genes: 525369.4.2592_4.peg
   MetaNetX MNXR55621

8. Octaprenyl-hydroxybenzoate decarboxylase (OPHBDC), EC 4.1.1.-
   3-Octaprenyl-4-hydroxybenzoate + proton → 2-Octaprenylphenol + Carbon dioxide  (cytoplasm)
   Genes: 525369.4.2733_6.peg
   MetaNetX MNXR3978

9. R04987 (NOPHMO), EC 1.14.13.-
   2-Octaprenylphenol + proton + Nicotinamide adenine dinucleotide phosphate - reduced + O2 → 2-Octaprenyl-6-hydroxyphenol + Water + Nicotinamide adenine dinucleotide phosphate  (cytoplasm)
   Genes: 525369.4.925.peg
   MetaNetX MNXR15867

10. 2-octaprenyl-6-hydroxyphenol methylase (OHPHM), EC 2.1.1.222, 2.1.1.64
   2-Octaprenyl-6-hydroxyphenol + S-Adenosyl-L-methionine → 2-Octaprenyl-6-methoxyphenol + S-Adenosyl-L-homocysteine + proton  (cytoplasm)
   Genes: 525369.4.660_11.peg or 525369.4.660_11.peg
   MetaNetX MNXR3953

11. 2-octaprenyl-6-methoxyphenol hydroxylase (2OMPHH), EC 1.14.13.-
   2-Octaprenyl-6-methoxyphenol + O2 → 2-Octaprenyl-6-methoxy-1,4-benzoquinone + Water  (cytoplasm)
   Genes: 525369.4.926.peg
   MetaNetX MNXR80794

12. 2-octaprenyl-6-methoxyphenol hydroxylase (OMPHHX)
   2-Octaprenyl-6-methoxyphenol + 0.5 O2 → 2-Octaprenyl-6-methoxy-1,4-benzoquinol  (cytoplasm)
   Genes: 525369.4.peg.926
   MetaNetX MNXR69589

13. 2-Octaprenyl-6-methoxy-benzoquinol methylase (OMBZLM), EC 2.1.1.201
   2-Octaprenyl-6-methoxy-1,4-benzoquinol + S-Adenosyl-L-methionine → 2-Octaprenyl-3-methyl-6-methoxy- 1,4-benzoquinol + S-Adenosyl-L-homocysteine + proton  (cytoplasm)
   Genes: 525369.4.peg.2741
   MetaNetX MNXR69584

14. 2-Octaprenyl-3-methyl-6-methoxy-1,4-benzoquinol hydroxylase (OMMBLHX)
   2-Octaprenyl-3-methyl-6-methoxy- 1,4-benzoquinol + 0.5 O2 → 2-Octaprenyl-3-methyl-5-hydroxy-6-methoxy-1,4-benzoquinol  (cytoplasm)
   Genes: 525369.4.peg.2671 or 525369.4.peg.925

15. 3-Dimethylubiquinonol 3-methyltransferase (DMQMT), EC 2.1.1.64
   2-Octaprenyl-3-methyl-5-hydroxy-6-methoxy-1,4-benzoquinol + S-Adenosyl-L-methionine → S-Adenosyl-L-homocysteine + proton + Ubiquinol-8  (cytoplasm)
   Genes: 525369.4.peg.660
   MetaNetX MNXR1632

16. 2-octaprenyl-6-methoxyphenol hydroxylase (anaerobic) (OMPHHX3), EC 1.14.13.-
   2-Octaprenyl-6-methoxyphenol + 2 ATP + 3 Water + Nicotinamide adenine dinucleotide → 2-Octaprenyl-6-methoxy-1,4-benzoquinol + 2 ADP + 3 proton + Nicotinamide adenine dinucleotide - reduced + 2 hydrogenphosphate  (cytoplasm)

17. 2-Octaprenylphenol hydroxylase (OPHHX)
   2-Octaprenylphenol + 0.5 O2 → 2-Octaprenyl-6-hydroxyphenol  (cytoplasm)
   Genes: 525369.4.peg.2739
   MetaNetX MNXR3980

18. 2-Octaprenylphenol hydroxylase (anaerobic) (OPHHX3)
   2-Octaprenylphenol + 2 ATP + 3 Water + Nicotinamide adenine dinucleotide → 2-Octaprenyl-6-hydroxyphenol + 2 ADP + 3 proton + Nicotinamide adenine dinucleotide - reduced + 2 hydrogenphosphate  (cytoplasm)
   MetaNetX MNXR3981

19. isochorismate synthase (ICHORS), EC 5.4.99.6
   chorismate ⇌ Isochorismate  (cytoplasm)
   Genes: 525369.4.674.peg
   MetaNetX MNXR3070

20. 2-succinyl-5-enolpyruvyl-6-hydroxy-3-cyclohexene-1-carboxylic-acid synthase (SEPHCHS), EC 2.2.1.9
   2-Oxoglutarate + proton + Isochorismate → 2-Succinyl-5-enolpyruvyl-6-hydroxy-3-cyclohexene-1-carboxylate + Carbon dioxide  (cytoplasm)
   Genes: 525369.4.673.peg
   MetaNetX MNXR57284

21. 2-succinyl-6-hydroxy-2,4-cyclohexadiene-1-carboxylate synthase (SHCHCS3), EC 4.2.99.20
   2-Succinyl-5-enolpyruvyl-6-hydroxy-3-cyclohexene-1-carboxylate → 2-Succinyl-6-hydroxy-2,4-cyclohexadiene-1-carboxylate + Pyruvate  (cytoplasm)
   Genes: 525369.4.672.peg
   MetaNetX MNXR57288

22. O-succinylbenzoate-CoA synthase (SUCBZS), EC 4.2.1.-
   2-Succinyl-6-hydroxy-2,4-cyclohexadiene-1-carboxylate → Water + o-Succinylbenzoate  (cytoplasm)
   Genes: 525369.4.670.peg
   MetaNetX MNXR4945

23. o-succinylbenzoate-CoA ligase (SUCBZL), EC 6.2.1.26
   ATP + Coenzyme A + o-Succinylbenzoate → AMP + Diphosphate + O-Succinylbenzoyl-CoA  (cytoplasm)
   Genes: 525369.4.669.peg
   MetaNetX MNXR4944

24. 1,4-dihydroxy-2-naphthoyl-CoA synthase (DHNAS)
   proton + O-Succinylbenzoyl-CoA → 1,4-Dihydroxy-2-naphthoyl-CoA + Water  (cytoplasm)
   Genes: 525369.4.peg.671

25. 1,4-dihydroxy-2-naphthoyl-CoA hydrolase (NCOAH)
   1,4-Dihydroxy-2-naphthoyl-CoA + Water → Coenzyme A + 1,4-Dihydroxy-2-naphthoate + proton  (cytoplasm)
   Genes: 525369.4.288.peg

26. 1,4-dihydroxy-2-naphthoate octaprenyltransferase (DHNAOT)
   1,4-Dihydroxy-2-naphthoate + all-trans-Octaprenyl diphosphate → 2-Demethylmenaquinone 8 + Carbon dioxide + proton + Diphosphate  (cytoplasm)
   Genes: 525369.4.2991.peg

27. naphthoate synthase (NPHS), EC 4.1.3.36
   O-Succinylbenzoyl-CoA → Coenzyme A + 1,4-Dihydroxy-2-naphthoate  (cytoplasm)
   Genes: 525369.4.671.peg
   MetaNetX MNXR3857

Genes: 525369.4.2671_16.peg, 525369.4.926.peg, 525369.4.peg.2741, 525369.4.2741.peg, 525369.4.2593_1.peg, 525369.4.2991.peg, 525369.4.peg.671, 525369.4.peg.660, 525369.4.660_11.peg, 525369.4.2592_4.peg, 525369.4.674.peg, 525369.4.288.peg, 525369.4.925.peg, 525369.4.671.peg, 525369.4.peg.2671, 525369.4.peg.925, 525369.4.peg.926, 525369.4.2733_6.peg, 525369.4.peg.2739, g.2021.peg.1023, 525369.4.673.peg, 525369.4.672.peg, 525369.4.669.peg, 525369.4.670.peg